One subsystem of Path2Models BMID000000140950, a genome-scale metabolic model of Blastococcus saxobsidens (strain DD2): 3 reactions and 2 genes.
The model assigns no subsystems; reactions are grouped by the KEGG pathway of their KEGG reaction, so a group may be only a fragment of its pathway. Arrows are two-way because the pipeline did not curate directions.

reaction | equation | compartment | EC | gene rule | PMID
L-Valine:2-oxoglutarate aminotransferase | 3-methyl-2-oxobutanoate + L-glutamate <-> L-valine zwitterion + 2-oxoglutarate | intracellular | 2.6.1.42, 2.6.1.6 | BLASA_3734 or BLASA_4637 | -
L-Isoleucine:2-oxoglutarate aminotransferase | 2-oxoglutarate + L-isoleucine zwitterion <-> (S)-3-methyl-2-oxovalerate + L-glutamate | intracellular | 2.6.1.42, 2.6.1.67 | BLASA_3734 | -
L-Leucine:2-oxoglutarate aminotransferase | 4-methyl-2-oxopentanoate + L-glutamate <-> L-leucine zwitterion + 2-oxoglutarate | intracellular | 2.6.1.42, 2.6.1.6, 2.6.1.67 | BLASA_3734 | -

Subsystem: Glucosinolate biosynthesis